Listeria_grayi_DSM_20601 (opencobra/cobratoolbox): Inositol phosphate metabolism
Organism: Listeria grayi DSM 20601
3 reactions and 1 gene.

reaction | equation | compartment | EC | gene rule | PMID
Myo-Inositol 1-Phosphatase | H2O + 1D-myo-inositol 1-phosphate(2-) -> myo-inositol + phosphate | cytosol | 3.1.3.25 | 525367.9.peg.67 | -
Myo-Inositol 3-Phosphatase | H2O + 1D-myo-inositol 3-phosphate(2-) -> myo-inositol + phosphate | cytosol | 3.1.3.25 | 525367.9.peg.67 | -
Myo-Inositol 4-Phosphatase | H2O + 1D-myo-inositol 4-phosphate(2-) -> myo-inositol + phosphate | cytosol | 3.1.3.25 | 525367.9.peg.67 | -